Glycine, serine and threonine metabolism - Escherichia coli O18:K1:H7 UTI89 (UPEC)
KEGG pathway eci00260
Organism: Escherichia coli O18:K1:H7 UTI89 (UPEC) (Prokaryotes > Bacteria > Enterobacteria > Escherichia)
The steps and any description are KEGG's general ones. This genome's genes are matched to them by orthology.
Class: Metabolism > Amino acid metabolism

[Threonine biosynthesis, aspartate => homoserine => threonine (module M00018, complete in this genome)]
1) L-Aspartate => 4-Phospho-L-aspartate. ATP + L-Aspartate <=> ADP + 4-Phospho-L-aspartate (R00480, EC 2.7.2.4). Catalysed by aspartate kinase: lysC (UTI89_C4592); bifunctional aspartokinase / homoserine dehydrogenase 1: thrA (UTI89_C0002); bifunctional aspartokinase / homoserine dehydrogenase 2: metL (UTI89_C4525).
2) 4-Phospho-L-aspartate => L-Aspartate 4-semialdehyde. L-Aspartate 4-semialdehyde + Orthophosphate + NADP+ <=> 4-Phospho-L-aspartate + NADPH + H+ (R02291, EC 1.2.1.11). Catalysed by aspartate-semialdehyde dehydrogenase: asd (UTI89_C3942).
3) L-Aspartate 4-semialdehyde <=> L-Homoserine. L-Homoserine + NAD+ <=> L-Aspartate 4-semialdehyde + NADH + H+ (R01773, EC 1.1.1.3). Catalysed by bifunctional aspartokinase / homoserine dehydrogenase 1: thrA; bifunctional aspartokinase / homoserine dehydrogenase 2: metL. Alternatively: L-Homoserine + NADP+ <=> L-Aspartate 4-semialdehyde + NADPH + H+ (R01775, EC 1.1.1.3). Catalysed by bifunctional aspartokinase / homoserine dehydrogenase 1: thrA; bifunctional aspartokinase / homoserine dehydrogenase 2: metL.
4) L-Homoserine => O-Phospho-L-homoserine. ATP + L-Homoserine <=> ADP + O-Phospho-L-homoserine (R01771, EC 2.7.1.39). Catalysed by homoserine kinase: thrB (UTI89_C0003).
5) O-Phospho-L-homoserine => L-Threonine. O-Phospho-L-homoserine + H2O <=> L-Threonine + Orthophosphate (R01466, EC 4.2.3.1). Catalysed by threonine synthase: thrC (UTI89_C0004).

[Serine biosynthesis, glycerate-3P => serine (module M00020, complete in this genome)]
1) 3-Phospho-D-glycerate <=> 3-Phosphonooxypyruvate. 3-Phospho-D-glycerate + NAD+ <=> 3-Phosphonooxypyruvate + NADH + H+ (R01513, EC 1.1.1.95). Catalysed by D-3-phosphoglycerate dehydrogenase / 2-oxoglutarate reductase: UTI89_C3212, serA (UTI89_C3299).
2) 3-Phosphonooxypyruvate <=> O-Phospho-L-serine. O-Phospho-L-serine + 2-Oxoglutarate <=> 3-Phosphonooxypyruvate + L-Glutamate (R04173, EC 2.6.1.52). Catalysed by phosphoserine aminotransferase: serC (UTI89_C0978).
3) O-Phospho-L-serine => L-Serine. O-Phospho-L-serine + H2O <=> L-Serine + Orthophosphate (R00582, EC 3.1.3.3). Catalysed by phosphoserine phosphatase: serB (UTI89_C5159).

[Betaine biosynthesis, choline => betaine (module M00555, complete in this genome)]
1) Choline => Betaine aldehyde. Choline + Acceptor <=> Betaine aldehyde + Reduced acceptor (R01025, EC 1.1.99.1). Catalysed by choline dehydrogenase: betA (UTI89_C0340).
2) Betaine aldehyde => Betaine. Betaine aldehyde + NAD+ + H2O <=> Betaine + NADH + 2 H+ (R02565, EC 1.2.1.8). Catalysed by betaine-aldehyde dehydrogenase: betB (UTI89_C0341). Alternatively: Betaine aldehyde + NADP+ + H2O <=> Betaine + NADPH + 2 H+ (R02566, EC 1.2.1.8). Catalysed by betaine-aldehyde dehydrogenase: betB.

[Glycine cleavage system (module M00621, complete in this genome)]
1) Glycine + Lipoylprotein <=> [Protein]-S8-aminomethyldihydrolipoyllysine + CO2 (R03425, EC 1.4.4.2). Catalysed by glycine cleavage system P protein (glycine dehydrogenase): gcvP (UTI89_C3288).
2) [Protein]-S8-aminomethyldihydrolipoyllysine + Tetrahydrofolate <=> Dihydrolipoylprotein + 5,10-Methylenetetrahydrofolate + Ammonia (R04125, EC 2.1.2.10). Catalysed by glycine cleavage system T protein (aminomethyltransferase): gcvT (UTI89_C3290).
3) Dihydrolipoylprotein => Lipoylprotein. Dihydrolipoylprotein + NAD+ <=> Lipoylprotein + NADH + H+ (R03815, EC 1.8.1.4). Catalysed by dihydrolipoyl dehydrogenase: lpdA (UTI89_C0129), UTI89_C4633.
4) From the substrate of step 2: Glycine + Tetrahydrofolate => Ammonia + 5,10-Methylenetetrahydrofolate. Glycine + Tetrahydrofolate + NAD+ <=> 5,10-Methylenetetrahydrofolate + Ammonia + CO2 + NADH + H+ (R01221, EC 1.4.1.27). Catalysed by glycine cleavage system P protein (glycine dehydrogenase): gcvP; dihydrolipoyl dehydrogenase: lpdA, UTI89_C4633; glycine cleavage system T protein (aminomethyltransferase): gcvT; glycine cleavage system H protein: gcvH (UTI89_C3289).

[Further reactions]
* Glycine <=> L-Serine. 5,10-Methylenetetrahydrofolate + Glycine + H2O <=> Tetrahydrofolate + L-Serine (R00945, EC 2.1.2.1). Catalysed by glycine hydroxymethyltransferase: glyA (UTI89_C2870).
* L-Serine => Pyruvate. L-Serine <=> Pyruvate + Ammonia (R00220, EC 4.3.1.17, 4.3.1.19). Catalysed by L-serine dehydratase: sdaA (UTI89_C2010), sdaB (UTI89_C3168), tdcG (UTI89_C3547); threonine dehydratase: tdcB (UTI89_C3552), ilvA (UTI89_C4328).
* L-Threonine <=> Glycine. L-Threonine <=> Glycine + Acetaldehyde (R00751, EC 4.1.2.48). Catalysed by threonine aldolase: ybjU (UTI89_C0873).
* Glycine <=> L-2-Amino-3-oxobutanoic acid. Acetyl-CoA + Glycine <=> CoA + L-2-Amino-3-oxobutanoic acid (R00371, EC 2.3.1.29). Catalysed by glycine C-acetyltransferase: kbl (UTI89_C4163).
* Glycine <=> L-Allothreonine. L-Allothreonine <=> Glycine + Acetaldehyde (R06171, EC 4.1.2.48). Catalysed by threonine aldolase: ybjU.
* L-Allothreonine => L-2-Amino-3-oxobutanoic acid. L-Allothreonine + NADP+ <=> L-2-Amino-3-oxobutanoic acid + NADPH + H+ (R10851, EC 1.1.1.381). Catalysed by 3-hydroxy acid dehydrogenase / malonic semialdehyde reductase: ydfG (UTI89_C1762).
* L-Threonine => 2-Oxobutanoate. L-Threonine <=> 2-Oxobutanoate + Ammonia (R00996, EC 4.3.1.19). Catalysed by threonine dehydratase: tdcB, ilvA.
* L-Threonine => L-2-Amino-3-oxobutanoic acid. L-Threonine + NAD+ <=> L-2-Amino-3-oxobutanoic acid + NADH + H+ (R01465, EC 1.1.1.103). Catalysed by threonine 3-dehydrogenase: tdh (UTI89_C4162).
* L-Serine <=> D-Serine (R00589, EC 5.1.1.10). Catalysed by amino-acid racemase: ygeA (UTI89_C3244).
* D-Serine <=> Pyruvate. D-Serine <=> Pyruvate + Ammonia (R00221, EC 4.3.1.18). Catalysed by D-serine dehydratase: dsdA (UTI89_C2697), UTI89_C4955.
* L-Serine => Phosphatidylserine. CDP-diacylglycerol + L-Serine <=> CMP + Phosphatidylserine (R01800, EC 2.7.8.8). Catalysed by CDP-diacylglycerol---serine O-phosphatidyltransferase: pss (UTI89_C2908).
* L-Serine => L-Tryptophan. L-Serine + Indoleglycerol phosphate <=> L-Tryptophan + D-Glyceraldehyde 3-phosphate + H2O (R02722, EC 4.2.1.20). Catalysed by tryptophan synthase alpha chain: trpA (UTI89_C1529); tryptophan synthase beta chain: trpB (UTI89_C1530).
* D-Glycerate <=> Hydroxypyruvate. D-Glycerate + NAD+ <=> Hydroxypyruvate + NADH + H+ (R01388, EC 1.1.1.81). Catalysed by glyoxylate/hydroxypyruvate/2-ketogluconate reductase: yiaE (UTI89_C4093); glyoxylate/hydroxypyruvate reductase: ycdW (UTI89_C1154).
* D-Glycerate <=> Hydroxypyruvate. D-Glycerate + NADP+ <=> Hydroxypyruvate + NADPH + H+ (R01392, EC 1.1.1.79, 1.1.1.81). Catalysed by glyoxylate/hydroxypyruvate/2-ketogluconate reductase: yiaE; glyoxylate/hydroxypyruvate reductase: ycdW.
* D-Glycerate => 2-Phospho-D-glycerate. D-Glycerate + ATP <=> 2-Phospho-D-glycerate + ADP (R08572, EC 2.7.1.165). Catalysed by glycerate 2-kinase: ybbZ (UTI89_C0542), yhaD (UTI89_C3555), gclK (UTI89_C5029).
* 2-Phospho-D-glycerate <=> 3-Phospho-D-glycerate (R01518, EC 5.4.2.11, 5.4.2.12). Catalysed by 2,3-bisphosphoglycerate-dependent phosphoglycerate mutase: gpmA (UTI89_C0752); 2,3-bisphosphoglycerate-independent phosphoglycerate mutase: yibO (UTI89_C4157); 2,3-bisphosphoglycerate-dependent phosphoglycerate mutase: gpmB (UTI89_C5168).

[Modules complete in this genome]
* Serine biosynthesis, glycerate-3P => serine (M00020)
* Threonine biosynthesis, aspartate => homoserine => threonine (M00018)
* Betaine biosynthesis, choline => betaine (M00555)
* Glycine cleavage system (M00621)
